partial TCA cycle (obligate autotrophs) in an organism or community that the file does not name
Subsystem of SGB_006 (petemeng/metagenomics-best-practices), a genome-scale metabolic model of an organism or community that the file does not name. It holds 27 reactions and 15 genes.

1. (S)-Malate:oxygen oxidoreductase (rxn00264_c0), EC 1.1.5.4
   O2 + L-Malate -> H2O2 + Oxaloacetate  (cytosol)

2. acetyl-CoA:oxaloacetate C-acetyltransferase (thioester-hydrolysing) (rxn00256_c0), EC 2.3.3.3, 2.3.3.16, 2.3.3.1
   H2O + Acetyl-CoA + Oxaloacetate -> H+ + CoA + Citrate  (cytosol)
   Genes: SGB_006__k141_11221_2 or SGB_006__k141_8502_3

3. citrate hydroxymutase (rxn00973_c0), EC 4.2.1.3
   Citrate <-> Isocitrate  (cytosol)
   Genes: SGB_006__k141_23660_2

4. Isocitrate:NADP+ oxidoreductase (decarboxylating) (rxn00198_c0), EC 1.1.1.42
   NADP + Isocitrate -> CO2 + NADPH + 2-Oxoglutarate  (cytosol)
   Genes: SGB_006__k141_14919_2 or SGB_006__k141_4345_6

5. Isocitrate:NADP+ oxidoreductase (decarboxylating) (rxn01387_c0), EC 1.1.1.42
   NADP + Isocitrate <-> H+ + NADPH + Oxalosuccinate  (cytosol)
   Genes: SGB_006__k141_14919_2 or SGB_006__k141_4345_6

6. oxalosuccinate carboxy-lyase (2-oxoglutarate-forming) (rxn00199_c0), EC 1.1.1.42
   H+ + Oxalosuccinate -> CO2 + 2-Oxoglutarate  (cytosol)
   Genes: SGB_006__k141_14919_2 or SGB_006__k141_4345_6

7. Isocitrate:NADP+ oxidoreductase (rxn15278_c0), EC 1.1.1.42
   NADP + D-threo-Isocitric acid <-> H+ + NADPH + Oxalosuccinate  (cytosol)
   Genes: SGB_006__k141_14919_2 or SGB_006__k141_4345_6

8. Isocitrate:NADP+ oxidoreductase (rxn15279_c0), EC 1.1.1.42
   NADP + D-erythro-Isocitric acid <-> H+ + NADPH + Oxalosuccinate  (cytosol)
   Genes: SGB_006__k141_14919_2 or SGB_006__k141_4345_6

9. isocitrate hydro-lyase (cis-aconitate-forming) (rxn01388_c0), EC 4.2.1.3
   Isocitrate <-> H2O + cis-Aconitate  (cytosol)
   Genes: SGB_006__k141_23660_2

10. citrate hydro-lyase (cis-aconitate-forming) (rxn00974_c0), EC 4.2.1.3
   Citrate <-> H2O + cis-Aconitate  (cytosol)
   Genes: SGB_006__k141_23660_2

11. isocitrate hydro-lyase (cis-aconitate-forming) (rxn15280_c0), EC 4.2.1.3
   D-threo-Isocitric acid <-> H2O + cis-Aconitate  (cytosol)
   Genes: SGB_006__k141_23660_2

12. isocitrate hydro-lyase (cis-aconitate-forming) (rxn15281_c0), EC 4.2.1.3
   D-erythro-Isocitric acid <-> H2O + cis-Aconitate  (cytosol)
   Genes: SGB_006__k141_23660_2

13. citrate hydroxymutase (rxn15171_c0), EC 4.2.1.3
   Citrate <-> D-threo-Isocitric acid  (cytosol)
   Genes: SGB_006__k141_23660_2

14. Isocitrate:NADP+ oxidoreductase (decarboxylating) (rxn15022_c0), EC 1.1.1.42
   NADP + D-threo-Isocitric acid -> CO2 + NADPH + 2-Oxoglutarate  (cytosol)
   Genes: SGB_006__k141_14919_2 or SGB_006__k141_4345_6

15. citrate hydroxymutase (rxn15172_c0), EC 4.2.1.3
   Citrate <-> D-erythro-Isocitric acid  (cytosol)
   Genes: SGB_006__k141_23660_2

16. Isocitrate:NADP+ oxidoreductase (decarboxylating) (rxn15023_c0), EC 1.1.1.42
   NADP + D-erythro-Isocitric acid -> CO2 + NADPH + 2-Oxoglutarate  (cytosol)
   Genes: SGB_006__k141_14919_2 or SGB_006__k141_4345_6

17. (S)-malate hydro-lyase (fumarate-forming) (rxn00799_c0), EC 4.2.1.2
   L-Malate <-> H2O + Fumarate  (cytosol)
   Genes: SGB_006__k141_39659_13 or SGB_006__k141_5049_6 or SGB_006__k141_6402_3

18. fumarate reductase (rxn08527_c0), EC 1.3.5.1
   Fumarate + Menaquinol 8 -> Succinate + Menaquinone 8  (cytosol)
   Genes: SGB_006__k141_1187_10 or SGB_006__k141_39659_10 or SGB_006__k141_39659_9 or SGB_006__k141_45674_4 or SGB_006__k141_49845_2 or SGB_006__k141_54626_13 or SGB_006__k141_8502_6

19. fumarate reductase complex (i.e. FRD, involved in anaerobic respiration, repressed in aerobic respiration) (rxn09272_c0), EC 1.3.5.1
   Succinate + Ubiquinone-8 -> Fumarate + Ubiquinol-8  (cytosol)
   Genes: SGB_006__k141_1187_10 or SGB_006__k141_39659_10 or SGB_006__k141_39659_9 or SGB_006__k141_45674_4 or SGB_006__k141_49845_2 or SGB_006__k141_54626_13 or SGB_006__k141_8502_6

20. fumarate reductase (rxn08528_c0), EC 1.3.5.1
   Fumarate + 2-Demethylmenaquinol 8 -> Succinate + 2-Demethylmenaquinone 8  (cytosol)
   Genes: SGB_006__k141_1187_10 or SGB_006__k141_39659_10 or SGB_006__k141_39659_9 or SGB_006__k141_45674_4 or SGB_006__k141_49845_2 or SGB_006__k141_54626_13 or SGB_006__k141_8502_6

21. Succinic dehydrogenase (rxn09417_c0), EC 1.3.5.1
   Succinate + Ubiquinone-6 -> Fumarate + Ubiquinol-6  (cytosol)
   Genes: SGB_006__k141_1187_10 or SGB_006__k141_39659_10 or SGB_006__k141_39659_9 or SGB_006__k141_45674_4 or SGB_006__k141_49845_2 or SGB_006__k141_54626_13 or SGB_006__k141_8502_6

22. fumarate reductase (rxn10619_c0), EC 1.3.5.1
   Fumarate + Menaquinol6 -> Succinate + Menaquinone6  (cytosol)
   Genes: SGB_006__k141_1187_10 or SGB_006__k141_39659_10 or SGB_006__k141_39659_9 or SGB_006__k141_45674_4 or SGB_006__k141_49845_2 or SGB_006__k141_54626_13 or SGB_006__k141_8502_6

23. succinate dehydrogenase (menaquinol 7:0 proton) (rxn13706_c0), EC 1.3.5.1
   Fumarate [cytosol] + mql7 [extracellular space] <-> Succinate [cytosol] + Menaquinone 7 [extracellular space]
   Genes: SGB_006__k141_1187_10 or SGB_006__k141_39659_10 or SGB_006__k141_39659_9 or SGB_006__k141_45674_4 or SGB_006__k141_49845_2 or SGB_006__k141_54626_13 or SGB_006__k141_8502_6

24. MDH4 (rxn10985_c0), EC 1.1.5.4
   L-Malate + Menaquinone6 -> Oxaloacetate + Menaquinol6  (cytosol)

25. succinate dehydrogenase (methylmenaquinol 7: 0proton) (rxn13707_c0), EC 1.3.5.1
   Fumarate [cytosol] + methymenaquinol 7 [extracellular space] -> Succinate [cytosol] + methylmenaquinone 7 [extracellular space]
   Genes: SGB_006__k141_1187_10 or SGB_006__k141_39659_10 or SGB_006__k141_39659_9 or SGB_006__k141_45674_4 or SGB_006__k141_49845_2 or SGB_006__k141_54626_13 or SGB_006__k141_8502_6

26. Malate dehydrogenase (menaquinone 8 as acceptor) (rxn08901_c0), EC 1.1.5.4
   L-Malate + Menaquinone 8 -> Oxaloacetate + Menaquinol 8  (cytosol)

27. FAD-dependent malate dehydrogenase (rxn08900_c0), EC 1.1.5.4
   L-Malate + Ubiquinone-8 -> Oxaloacetate + Ubiquinol-8  (cytosol)

Genes: SGB_006__k141_14919_2, SGB_006__k141_4345_6, SGB_006__k141_11221_2, SGB_006__k141_8502_3, SGB_006__k141_39659_13, SGB_006__k141_5049_6, SGB_006__k141_6402_3, SGB_006__k141_23660_2, SGB_006__k141_1187_10, SGB_006__k141_39659_10, SGB_006__k141_39659_9, SGB_006__k141_45674_4, SGB_006__k141_49845_2, SGB_006__k141_54626_13, SGB_006__k141_8502_6